Cardiolipin Biosynthesis CL(12:0/i-12:0/16:0/i-16:0) (PW194413)

Organism: Homo sapiens
Category: Metabolic

Summary:
Cardiolipin (CL) is an important component of the inner mitochondrial membrane where it constitutes about 20% of the total lipid composition. It is essential for the optimal function of numerous enzymes that are involved in mitochondrial energy metabolism (Wikipedia). Cardiolipin biosynthesis occurs mainly in the mitochondria, but there also exists an alternative synthesis route for CDP-diacylglycerol that takes place in the endoplasmic reticulum. This second route may supplement this pathway. All membrane-localized enzymes are coloured dark green in the image. First, dihydroxyacetone phosphate (or glycerone phosphate) from glycolysis is used by the cytosolic enzyme glycerol-3-phosphate dehydrogenase [NAD(+)] to synthesize sn-glycerol 3-phosphate. Second, the mitochondrial outer membrane enzyme glycerol-3-phosphate acyltransferase esterifies an acyl-group to the sn-1 position of sn-glycerol 3-phosphate to form 1-acyl-sn-glycerol 3-phosphate (lysophosphatidic acid or LPA). Third, the enzyme 1-acyl-sn-glycerol-3-phosphate acyltransferase converts LPA into phosphatidic acid (PA or 1,2-diacyl-sn-glycerol 3-phosphate) by esterifying an acyl-group to the sn-2 position of the glycerol backbone. PA is then transferred to the inner mitochondrial membrane to continue cardiolipin synthesis. Fourth, magnesium-dependent phosphatidate cytidylyltransferase catalyzes the conversion of PA into CDP-diacylglycerol. Fifth, CDP-diacylglycerol--glycerol-3-phosphate 3-phosphatidyltransferase synthesizes phosphatidylglycerophosphate (PGP). Sixth, phosphatidylglycerophosphatase and protein-tyrosine phosphatase dephosphorylates PGP to form phosphatidylglycerol (PG). Last, cardiolipin synthase catalyzes the synthesis of cardiolipin by transferring a phosphatidyl group from a second CDP-diacylglycerol to PG. It requires a divalent metal cation cofactor.

Reactions among these elements:
1. Dihydroxyacetone phosphate + NADH => Glycerol 3-phosphate + NAD; enzyme: Glycerol-3-phosphate dehydrogenase [NAD(+)], cytoplasmic (GPD1)
2. Lauroyl-CoA + Glycerol 3-phosphate => Coenzyme A + LysoPA(12:0/0:0); enzyme: Glycerol-3-phosphate acyltransferase (GPAM), glycerol-3-phosphate acyltransferase

Proteins:
Glycerol-3-phosphate dehydrogenase [NAD(+)], cytoplasmic (GPD1, P21695); 1-Acyl-sn-glycerol-3-phosphate acyltransferase epsilon (AGPAT5, Q9NUQ2); Phosphatidate cytidylyltransferase 2 (CDS2, O95674); CDP-diacylglycerol--glycerol-3-phosphate 3-phosphatidyltransferase, mitochondrial (PGS1, Q32NB8); Phosphatidylglycerophosphatase and protein-tyrosine phosphatase 1 (PTPMT1, Q8WUK0); Cardiolipin synthase (CRLS1, Q9UJA2); Glycerol-3-phosphate acyltransferase

Genes in the diagram:
GPAM

Metabolites:
Coenzyme A; Cytidine monophosphate; Cytidine triphosphate; Dihydroxyacetone phosphate; Glycerol 3-phosphate; Hydrogen Ion; Isododecanoyl-CoA; Lauroyl-CoA; LysoPA(12:0/0:0); NAD; NADH; PG(16:0/16:0); Phosphate; Pyrophosphate; Water

References:
PMID 16678169, PMID 21173190, PMID 22409430, PMID 18238778, PMID 16460752